GCF_964245125.1 (pascalaldo/bigg_models_data): Transport (part 1 of 2)
Organism: an organism or community that the file does not name
124 reactions and 171 genes.
The model file names no subsystems; reactions are grouped by the subsystem or pathway that their identifiers have in BiGG, VMH, KEGG or MetaCyc, so a group may be only a fragment of its pathway.

- 2 Hydroxymethyl phenol [extracellular space] + H+ [extracellular space] <-> 2 Hydroxymethyl phenol [cytosol] + H+ [cytosol]. 2  hydroxymethyl phenol transport inout via proton symport, no gene assigned. MetaNetX MNXR94804.
- 2-Phosphoglycolate [extracellular space] + H+ [extracellular space] <-> 2-Phosphoglycolate [cytosol] + H+ [cytosol]. 2 Phosphoglycolate transport inout via proton symport, no gene assigned. MetaNetX MNXR94822.
- N-Acetyl-D-glucosamine [extracellular space] + Phosphoenolpyruvate [cytosol] -> N-Acetyl-D-glucosamine 6-phosphate [cytosol] + Pyruvate [cytosol]. N-Acetyl-D-glucosamine transport via PEP:Pyr PTS, encoded by CLOINNGCF_964245125_18360 or (CLOINNGCF_964245125_01785 and CLOINNGCF_964245125_07835) or (CLOINNGCF_964245125_01785 and CLOINNGCF_964245125_07835 and CLOINNGCF_964245125_11865). MetaNetX MNXR95253.
- D-Galactose [extracellular space] + Phosphoenolpyruvate [cytosol] <-> D-Galactose 6-phosphate [cytosol] + Pyruvate [cytosol]. Galactose transport via PTS, encoded by CLOINNGCF_964245125_01785 and CLOINNGCF_964245125_07835.
- Lactose [extracellular space] + Phosphoenolpyruvate [cytosol] <-> Lactose-6-phosphate [cytosol] + Pyruvate [cytosol]. Lactose transport via PEP:Pyr PTS, no gene assigned. MetaNetX MNXR101001.
- Ala-Gln [extracellular space] + ATP [cytosol] + H2O [cytosol] -> ADP [cytosol] + Ala-Gln [cytosol] + H+ [cytosol] + Phosphate [cytosol]. Dipeptide transport via ABC system ala-gln, no gene assigned.
- L-alanylglycine [extracellular space] + ATP [cytosol] + H2O [cytosol] -> ADP [cytosol] + L-alanylglycine [cytosol] + H+ [cytosol] + Phosphate [cytosol]. Dipeptide transport via ABC system ala-gly, no gene assigned.
- Ala-His [extracellular space] + ATP [cytosol] + H2O [cytosol] -> ADP [cytosol] + Ala-His [cytosol] + H+ [cytosol] + Phosphate [cytosol]. Dipeptide transport via ABC system ala-his, no gene assigned.
- Ala-Leu [extracellular space] + ATP [cytosol] + H2O [cytosol] -> ADP [cytosol] + Ala-Leu [cytosol] + H+ [cytosol] + Phosphate [cytosol]. Dipeptide transport via ABC system ala-leu, no gene assigned.
- Ala-L-Thr-L [extracellular space] + ATP [cytosol] + H2O [cytosol] -> ADP [cytosol] + Ala-L-Thr-L [cytosol] + H+ [cytosol] + Phosphate [cytosol]. Dipeptide transport via ABC system ala-thr, no gene assigned.
- L-Alanine [extracellular space] + ATP [cytosol] + H2O [cytosol] -> ADP [cytosol] + L-Alanine [cytosol] + H+ [cytosol] + Phosphate [cytosol]. L-alanine transport via ABC system, encoded by CLOINNGCF_964245125_13100 or CLOINNGCF_964245125_13105 or CLOINNGCF_964245125_17970 or (CLOINNGCF_964245125_16600 and CLOINNGCF_964245125_16605 and CLOINNGCF_964245125_16610 and CLOINNGCF_964245125_16615 and CLOINNGCF_964245125_16620). MetaNetX MNXR95703.
- Arbutin [extracellular space] + Phosphoenolpyruvate [cytosol] -> Arbutin 6-phosphate [cytosol] + Pyruvate [cytosol]. Arbutin transport via PEPPyr PTS, encoded by CLOINNGCF_964245125_19290 or (CLOINNGCF_964245125_01785 and CLOINNGCF_964245125_07835) or (CLOINNGCF_964245125_01785 and CLOINNGCF_964245125_07835 and CLOINNGCF_964245125_11610). Rhea 34943, 34944; MetaNetX MNXR95932.
- L-Arabinose [extracellular space] + ATP [cytosol] + H2O [cytosol] -> ADP [cytosol] + L-Arabinose [cytosol] + H+ [cytosol] + Phosphate [cytosol]. L-arabinose transport via ABC system (EC 3.6.3.17), encoded by CLOINNGCF_964245125_10930 and CLOINNGCF_964245125_10935. MetaNetX MNXR95935.
- L-Arabinose [extracellular space] + H+ [extracellular space] -> L-Arabinose [cytosol] + H+ [cytosol]. L-arabinose transport via proton symport, encoded by CLOINNGCF_964245125_11225. MetaNetX MNXR95936.
- L-Ascorbate [extracellular space] + Phosphoenolpyruvate [cytosol] -> L-ascorbate-6-phosphate [cytosol] + Pyruvate [cytosol]. L-ascorbate transport via PEP:Pyr PTS, encoded by CLOINNGCF_964245125_01785 and CLOINNGCF_964245125_04980 and CLOINNGCF_964245125_04985 and CLOINNGCF_964245125_07835.
- L-Aspartate [extracellular space] + ATP [cytosol] + H2O [cytosol] -> ADP [cytosol] + L-Aspartate [cytosol] + H+ [cytosol] + Phosphate [cytosol]. L-aspartate transport via ABC system (EC 3.6.3.21), encoded by CLOINNGCF_964245125_13100 or CLOINNGCF_964245125_13105 or CLOINNGCF_964245125_17970 or (CLOINNGCF_964245125_15140 and CLOINNGCF_964245125_17965). Rhea 29039, 29040; MetaNetX MNXR96103.
- ATP [cytosol] + Biotin [extracellular space] + H2O [cytosol] -> ADP [cytosol] + Biotin [cytosol] + H+ [cytosol] + Phosphate [cytosol]. Biotin ABC transporter, encoded by CLOINNGCF_964245125_11630 and CLOINNGCF_964245125_11635 and CLOINNGCF_964245125_11640 and CLOINNGCF_964245125_13065.
- ATP [cytosol] + Calcium [cytosol] + H2O [cytosol] -> ADP [cytosol] + Calcium [extracellular space] + H+ [cytosol] + Phosphate [cytosol]. Calcium efflux  via ABC system (EC 3.6.3.8), encoded by CLOINNGCF_964245125_16280. Rhea 18105, 18106; MetaNetX MNXR96435.
- ATP [cytosol] + Cadmium [cytosol] + H2O [cytosol] -> ADP [cytosol] + Cadmium [extracellular space] + H+ [cytosol] + Phosphate [cytosol]. Cadmium transport out via ABC system (EC 3.6.3.3, 3.6.3.46), encoded by CLOINNGCF_964245125_01370. Rhea 12132, 12133; MetaNetX MNXR96495.
- ATP [cytosol] + Choline sulfate [extracellular space] + H2O [cytosol] -> ADP [cytosol] + Choline sulfate [cytosol] + H+ [cytosol] + Phosphate [cytosol]. Choline sulfate transport in via ABC system, encoded by CLOINNGCF_964245125_06090 or (CLOINNGCF_964245125_03490 and CLOINNGCF_964245125_06095). MetaNetX MNXR96706.
- ATP [cytosol] + L-Cysteine [extracellular space] + H2O [cytosol] -> ADP [cytosol] + L-Cysteine [cytosol] + H+ [cytosol] + Phosphate [cytosol]. L-cysteine transport via ABC system (EC 3.6.3.21), encoded by CLOINNGCF_964245125_03370 or CLOINNGCF_964245125_13100 or CLOINNGCF_964245125_13105 or CLOINNGCF_964245125_17970. Rhea 29783, 29784; MetaNetX MNXR97025.
- D-Alanine [extracellular space] + H+ [extracellular space] -> D-Alanine [cytosol] + H+ [cytosol]. D-alanine transport via proton symport, encoded by CLOINNGCF_964245125_01390 or CLOINNGCF_964245125_08480. Rhea 28903, 28904; MetaNetX MNXR97135.
- Ala L asp L [extracellular space] + ATP [cytosol] + H2O [cytosol] -> ADP [cytosol] + Ala L asp L [cytosol] + H+ [cytosol] + Phosphate [cytosol]. Dipeptide transport via ABC system  ala asp, encoded by CLOINNGCF_964245125_16520 and CLOINNGCF_964245125_16580 and CLOINNGCF_964245125_16585 and CLOINNGCF_964245125_16590. Rhea 37263, 37264; MetaNetX MNXR97467.
- ATP [cytosol] + Gly glu L [extracellular space] + H2O [cytosol] -> ADP [cytosol] + Gly glu L [cytosol] + H+ [cytosol] + Phosphate [cytosol]. Dipeptide transport via ABC system  gly glu, encoded by CLOINNGCF_964245125_16520 and CLOINNGCF_964245125_16580 and CLOINNGCF_964245125_16585 and CLOINNGCF_964245125_16590. MetaNetX MNXR97468.
- ATP [cytosol] + H2O [cytosol] + Met L ala L C8H16N2O3S [extracellular space] -> ADP [cytosol] + H+ [cytosol] + Met L ala L C8H16N2O3S [cytosol] + Phosphate [cytosol]. Dipeptide transport via ABC system  met ala, encoded by CLOINNGCF_964245125_16520 and CLOINNGCF_964245125_16580 and CLOINNGCF_964245125_16585 and CLOINNGCF_964245125_16590. MetaNetX MNXR97470.
- ATP [cytosol] + Gly asp L [extracellular space] + H2O [cytosol] -> ADP [cytosol] + Gly asp L [cytosol] + H+ [cytosol] + Phosphate [cytosol]. Dipeptide transport via ABC system  gly asp, encoded by CLOINNGCF_964245125_16520 and CLOINNGCF_964245125_16580 and CLOINNGCF_964245125_16585 and CLOINNGCF_964245125_16590. MetaNetX MNXR142734.
- ATP [cytosol] + Gly pro L C7H12N2O3 [extracellular space] + H2O [cytosol] -> ADP [cytosol] + Gly pro L C7H12N2O3 [cytosol] + H+ [cytosol] + Phosphate [cytosol]. Dipeptide transport via ABC system  gly pro L, encoded by CLOINNGCF_964245125_16520 and CLOINNGCF_964245125_16580 and CLOINNGCF_964245125_16585 and CLOINNGCF_964245125_16590. MetaNetX MNXR97472.
- ATP [cytosol] + Cys Gly [extracellular space] + H2O [cytosol] -> ADP [cytosol] + Cys Gly [cytosol] + H+ [cytosol] + Phosphate [cytosol]. Dipeptide transport via ABC system  cgly, encoded by CLOINNGCF_964245125_16520 and CLOINNGCF_964245125_16580 and CLOINNGCF_964245125_16585 and CLOINNGCF_964245125_16590. MetaNetX MNXR96656.
- Ala L glu L [extracellular space] + ATP [cytosol] + H2O [cytosol] -> ADP [cytosol] + Ala L glu L [cytosol] + H+ [cytosol] + Phosphate [cytosol]. Dipeptide transport via ABC system  ala glu, encoded by CLOINNGCF_964245125_16520 and CLOINNGCF_964245125_16580 and CLOINNGCF_964245125_16585 and CLOINNGCF_964245125_16590. MetaNetX MNXR97474.
- ATP [cytosol] + Gly asn L [extracellular space] + H2O [cytosol] -> ADP [cytosol] + Gly asn L [cytosol] + H+ [cytosol] + Phosphate [cytosol]. Dipeptide transport via ABC system  gly asn, encoded by CLOINNGCF_964245125_16520 and CLOINNGCF_964245125_16580 and CLOINNGCF_964245125_16585 and CLOINNGCF_964245125_16590. MetaNetX MNXR97479.
- H+ [extracellular space] + D-Serine [extracellular space] -> H+ [cytosol] + D-Serine [cytosol]. D-serine transport via proton symport, encoded by CLOINNGCF_964245125_01390. MetaNetX MNXR97798.
- ATP [cytosol] + Ethanesulfonate [extracellular space] + H2O [cytosol] -> ADP [cytosol] + Ethanesulfonate [cytosol] + H+ [cytosol] + Phosphate [cytosol]. Ethanesulfonate transport via ABC system, encoded by CLOINNGCF_964245125_14990. MetaNetX MNXR97977.
- ATP [cytosol] + Fe2+ [extracellular space] + H2O [cytosol] -> ADP [cytosol] + Fe2+ [cytosol] + H+ [cytosol] + Phosphate [cytosol]. Iron (II) transport via ABC system, encoded by CLOINNGCF_964245125_04070 or CLOINNGCF_964245125_08925 or CLOINNGCF_964245125_09600 or CLOINNGCF_964245125_15195 or (CLOINNGCF_964245125_04070 and CLOINNGCF_964245125_04075). MetaNetX MNXR99504.
- ATP [cytosol] + Iron (Fe3+) [extracellular space] + H2O [cytosol] -> ADP [cytosol] + Iron (Fe3+) [cytosol] + H+ [cytosol] + Phosphate [cytosol]. Iron (III) transport via ABC system (EC 3.6.3.30), encoded by CLOINNGCF_964245125_05705 or CLOINNGCF_964245125_05710 or CLOINNGCF_964245125_05715 or CLOINNGCF_964245125_11675 or (CLOINNGCF_964245125_05705 and CLOINNGCF_964245125_05710) or (CLOINNGCF_964245125_05705 and CLOINNGCF_964245125_05715) or (CLOINNGCF_964245125_05710 and CLOINNGCF_964245125_05715) or (CLOINNGCF_964245125_05705 and CLOINNGCF_964245125_05710 and CLOINNGCF_964245125_05715). Rhea 12332, 12333; MetaNetX MNXR99525.
- ATP [cytosol] + 2 Citrate [extracellular space] + Iron (Fe3+) [extracellular space] + H2O [cytosol] -> ADP [cytosol] + 2 Citrate [cytosol] + Iron (Fe3+) [cytosol] + H+ [cytosol] + Phosphate [cytosol]. Iron  III  dicitrate transport via ABC system, encoded by CLOINNGCF_964245125_05705 or CLOINNGCF_964245125_05715 or (CLOINNGCF_964245125_05705 and CLOINNGCF_964245125_05715). MetaNetX MNXR99538.
- D-Fructose [extracellular space] + Phosphoenolpyruvate [cytosol] -> D-Fructose 1-phosphate [cytosol] + Pyruvate [cytosol]. D-fructose transport via PEP:Pyr PTS, encoded by CLOINNGCF_964245125_06190 or CLOINNGCF_964245125_10050 or CLOINNGCF_964245125_18565 or (CLOINNGCF_964245125_05010 and CLOINNGCF_964245125_13030) or (CLOINNGCF_964245125_06480 and CLOINNGCF_964245125_06485) or (CLOINNGCF_964245125_14490 and CLOINNGCF_964245125_14495) or (CLOINNGCF_964245125_01785 and CLOINNGCF_964245125_07835 and CLOINNGCF_964245125_10055) or (CLOINNGCF_964245125_01785 and CLOINNGCF_964245125_07835 and CLOINNGCF_964245125_15175) or (CLOINNGCF_964245125_01785 and CLOINNGCF_964245125_07835 and CLOINNGCF_964245125_15180) or (CLOINNGCF_964245125_01785 and CLOINNGCF_964245125_07835 and CLOINNGCF_964245125_15185) or (CLOINNGCF_964245125_01785 and CLOINNGCF_964245125_07835 and CLOINNGCF_964245125_17070) or (CLOINNGCF_964245125_01785 and CLOINNGCF_964245125_07835 and CLOINNGCF_964245125_18565) or (CLOINNGCF_964245125_04115 and CLOINNGCF_964245125_19110 and CLOINNGCF_964245125_19115) or (CLOINNGCF_964245125_05970 and CLOINNGCF_964245125_06825 and CLOINNGCF_964245125_18405 and CLOINNGCF_964245125_18965) or (CLOINNGCF_964245125_06420 and CLOINNGCF_964245125_06925 and CLOINNGCF_964245125_07640 and CLOINNGCF_964245125_11825) or (CLOINNGCF_964245125_15080 and CLOINNGCF_964245125_15085 and CLOINNGCF_964245125_15090 and CLOINNGCF_964245125_15100) or (CLOINNGCF_964245125_01785 and CLOINNGCF_964245125_06820 and CLOINNGCF_964245125_07835 and CLOINNGCF_964245125_11935 and CLOINNGCF_964245125_11945). MetaNetX MNXR99661.
- Galactitol [extracellular space] + Phosphoenolpyruvate [cytosol] -> Galactitol 1-phosphate [cytosol] + Pyruvate [cytosol]. Galactitol transport via PEP:Pyr PTS, encoded by (CLOINNGCF_964245125_01785 and CLOINNGCF_964245125_07835) or (CLOINNGCF_964245125_04805 and CLOINNGCF_964245125_14670 and CLOINNGCF_964245125_16875) or (CLOINNGCF_964245125_05225 and CLOINNGCF_964245125_06685 and CLOINNGCF_964245125_16880) or (CLOINNGCF_964245125_14670 and CLOINNGCF_964245125_14680 and CLOINNGCF_964245125_16880) or (CLOINNGCF_964245125_01785 and CLOINNGCF_964245125_06685 and CLOINNGCF_964245125_07835 and CLOINNGCF_964245125_14670 and CLOINNGCF_964245125_16880). MetaNetX MNXR100018.
- D-Glucosamine [extracellular space] + Phosphoenolpyruvate [cytosol] -> D-Glucosamine 6-phosphate [cytosol] + Pyruvate [cytosol]. D-glucosamine transport via PEP:Pyr PTS, encoded by CLOINNGCF_964245125_11610 or (CLOINNGCF_964245125_01785 and CLOINNGCF_964245125_07835) or (CLOINNGCF_964245125_01785 and CLOINNGCF_964245125_07835 and CLOINNGCF_964245125_18360). MetaNetX MNXR100034.
- ATP [cytosol] + D-Glucose [extracellular space] + H2O [cytosol] -> ADP [cytosol] + D-Glucose [cytosol] + H+ [cytosol] + Phosphate [cytosol]. D-glucose transport via ABC system (EC 3.6.3.17), encoded by CLOINNGCF_964245125_11330 or (CLOINNGCF_964245125_10930 and CLOINNGCF_964245125_10935 and CLOINNGCF_964245125_14580). MetaNetX MNXR100236.
- D-Glucose [extracellular space] + Phosphoenolpyruvate [cytosol] -> D-Glucose 6-phosphate [cytosol] + Pyruvate [cytosol]. D-glucose transport via PEP:Pyr PTS, encoded by CLOINNGCF_964245125_03305 or CLOINNGCF_964245125_11610 or CLOINNGCF_964245125_11880 or CLOINNGCF_964245125_18350 or (CLOINNGCF_964245125_10440 and CLOINNGCF_964245125_19290) or (CLOINNGCF_964245125_01785 and CLOINNGCF_964245125_07835 and CLOINNGCF_964245125_15175) or (CLOINNGCF_964245125_01785 and CLOINNGCF_964245125_07835 and CLOINNGCF_964245125_15180) or (CLOINNGCF_964245125_01785 and CLOINNGCF_964245125_07835 and CLOINNGCF_964245125_15185) or (CLOINNGCF_964245125_01785 and CLOINNGCF_964245125_07835 and CLOINNGCF_964245125_18360) or (CLOINNGCF_964245125_01785 and CLOINNGCF_964245125_07835 and CLOINNGCF_964245125_11865 and CLOINNGCF_964245125_15165) or (CLOINNGCF_964245125_01785 and CLOINNGCF_964245125_07835 and CLOINNGCF_964245125_11865 and CLOINNGCF_964245125_18360). MetaNetX MNXR100237.
- ATP [cytosol] + L-Glutamine [extracellular space] + H2O [cytosol] -> ADP [cytosol] + L-Glutamine [cytosol] + H+ [cytosol] + Phosphate [cytosol]. L-glutamine transport via ABC system (EC 3.6.3.21), encoded by CLOINNGCF_964245125_03370 or CLOINNGCF_964245125_13100 or CLOINNGCF_964245125_13105 or CLOINNGCF_964245125_17970. Rhea 29895, 29896; MetaNetX MNXR100258.
- ATP [cytosol] + L-Glutamate [extracellular space] + H2O [cytosol] -> ADP [cytosol] + L-Glutamate [cytosol] + H+ [cytosol] + Phosphate [cytosol]. L-glutamate transport via ABC system (EC 3.6.3.21), encoded by CLOINNGCF_964245125_13100 or CLOINNGCF_964245125_13105 or CLOINNGCF_964245125_17970 or (CLOINNGCF_964245125_15140 and CLOINNGCF_964245125_17965). Rhea 29035, 29036; MetaNetX MNXR100299.
- L-Glutamate [extracellular space] + Sodium [extracellular space] -> L-Glutamate [cytosol] + Sodium [cytosol]. Na+/glutamate symport, encoded by CLOINNGCF_964245125_11650. Rhea 29031, 29032; MetaNetX MNXR100285.
- ATP [cytosol] + Glycine betaine [extracellular space] + H2O [cytosol] -> ADP [cytosol] + Glycine betaine [cytosol] + H+ [cytosol] + Phosphate [cytosol]. Glycine betaine transport via ABC system, encoded by CLOINNGCF_964245125_06090 or (CLOINNGCF_964245125_01000 and CLOINNGCF_964245125_06095) or (CLOINNGCF_964245125_03490 and CLOINNGCF_964245125_06095) or (CLOINNGCF_964245125_06090 and CLOINNGCF_964245125_13745 and CLOINNGCF_964245125_13750). Rhea 32783, 32784; MetaNetX MNXR100314.
- ATP [cytosol] + Glycerol 3-phosphate [extracellular space] + H2O [cytosol] -> ADP [cytosol] + Glycerol 3-phosphate [cytosol] + H+ [cytosol] + Phosphate [cytosol]. Sn-Glycerol 3-phosphate transport via ABC system (EC 3.6.3.20), encoded by CLOINNGCF_964245125_14580. Rhea 21668, 21669; MetaNetX MNXR100320.
- ATP [cytosol] + Gly-Cys [extracellular space] + H2O [cytosol] -> ADP [cytosol] + Gly-Cys [cytosol] + Phosphate [cytosol]. Gly-Cys ABC transporters, no gene assigned.
- ATP [cytosol] + Gly-Gln [extracellular space] + H2O [cytosol] -> ADP [cytosol] + Gly-Gln [cytosol] + H+ [cytosol] + Phosphate [cytosol]. Dipeptide transport via ABC system gly-gln, no gene assigned.
- ATP [cytosol] + Glycine-glycine-glutamine tripeptide [extracellular space] + H2O [cytosol] -> ADP [cytosol] + Glycine-glycine-glutamine tripeptide [cytosol] + H+ [cytosol] + Phosphate [cytosol]. Tripeptide transport, no gene assigned.
- ATP [cytosol] + Gly-Leu [extracellular space] + H2O [cytosol] -> ADP [cytosol] + Gly-Leu [cytosol] + Phosphate [cytosol]. Gly-Leu ABC transporters, no gene assigned.
- ATP [cytosol] + Gly-Met [extracellular space] + H2O [cytosol] -> ADP [cytosol] + Gly-Met [cytosol] + H+ [cytosol] + Phosphate [cytosol]. Dipeptide transport via ABC system gly-met, no gene assigned.
- ATP [cytosol] + Gly-Phe [extracellular space] + H2O [cytosol] -> ADP [cytosol] + Gly-Phe [cytosol] + Phosphate [cytosol]. Gly-Phe ABC transporters, no gene assigned.
- ATP [cytosol] + Gly-Tyr [extracellular space] + H2O [cytosol] -> ADP [cytosol] + Gly-Tyr [cytosol] + Phosphate [cytosol]. Gly-Try ABC transporters, no gene assigned.
- ATP [cytosol] + Reduced glutathione [extracellular space] + H2O [cytosol] -> ADP [cytosol] + Reduced glutathione [cytosol] + H+ [cytosol] + Phosphate [cytosol]. Glutathione transport, encoded by CLOINNGCF_964245125_03370 or CLOINNGCF_964245125_15140 or CLOINNGCF_964245125_18210 or (CLOINNGCF_964245125_01810 and CLOINNGCF_964245125_18210).
- Hydrogen sulfide [cytosol] <-> Hydrogen sulfide [extracellular space]. H2s transport (diffusion), spontaneous (no gene). MetaNetX MNXR100494.
- ATP [cytosol] + H2O [cytosol] + L-Histidine [extracellular space] -> ADP [cytosol] + H+ [cytosol] + L-Histidine [cytosol] + Phosphate [cytosol]. L-histidine transport via ABC system (EC 3.6.3.21), encoded by CLOINNGCF_964245125_13100 or CLOINNGCF_964245125_13105 or CLOINNGCF_964245125_17970. Rhea 29891, 29892; MetaNetX MNXR100644.
- 4-Amino-5-hydroxymethyl-2-methylpyrimidine [extracellular space] + ATP [cytosol] + H2O [cytosol] -> 4-Amino-5-hydroxymethyl-2-methylpyrimidine [cytosol] + ADP [cytosol] + H+ [cytosol] + Phosphate [cytosol]. Hydroxymethl pyrimidine phosphate ABC transport, no gene assigned.
- H+ [extracellular space] + Hydroquinone [extracellular space] <-> H+ [cytosol] + Hydroquinone [cytosol]. Hydroquinone transport inout via proton symport, no gene assigned. MetaNetX MNXR100703.
- ATP [cytosol] + H2O [cytosol] + L-Isoleucine [extracellular space] -> ADP [cytosol] + H+ [cytosol] + L-Isoleucine [cytosol] + Phosphate [cytosol]. L-isoleucine transport via ABC system, encoded by CLOINNGCF_964245125_13100 or CLOINNGCF_964245125_13105 or CLOINNGCF_964245125_17970 or (CLOINNGCF_964245125_16600 and CLOINNGCF_964245125_16605 and CLOINNGCF_964245125_16610 and CLOINNGCF_964245125_16615 and CLOINNGCF_964245125_16620). Rhea 29819, 29820; MetaNetX MNXR100821.
- H+ [extracellular space] + L-Isoleucine [extracellular space] -> H+ [cytosol] + L-Isoleucine [cytosol]. L isoleucine reversible transport via proton symport, encoded by CLOINNGCF_964245125_11320 or CLOINNGCF_964245125_11345 or (CLOINNGCF_964245125_11315 and CLOINNGCF_964245125_11320). MetaNetX MNXR100822.
- ATP [cytosol] + H2O [cytosol] + Myo-Inositol [extracellular space] -> ADP [cytosol] + H+ [cytosol] + Myo-Inositol [cytosol] + Phosphate [cytosol]. Inositol transport in via ABC transport, encoded by CLOINNGCF_964245125_11330. MetaNetX MNXR100846.
- ATP [cytosol] + H2O [cytosol] + Potassium [extracellular space] -> ADP [cytosol] + H+ [cytosol] + Potassium [cytosol] + Phosphate [cytosol]. Potassium ABC transporter (EC 3.6.3.10, 3.6.3.12), encoded by CLOINNGCF_964245125_15890 or (CLOINNGCF_964245125_15895 and CLOINNGCF_964245125_15900). Rhea 16777, 16778; MetaNetX MNXR100657.